De Novo Triacylglycerol Biosynthesis TG(18:4(6Z,9Z,12Z,15Z)/20:4(5Z,8Z,11Z,14Z)/22:5(7Z,10Z,13Z,16Z,19Z)) (SMP0067364, PW068374)

Organism: Mus musculus
Category: Metabolic

Description
A triglyceride (TG, triacylglycerol, TAG, or triacylglyceride) is an ester derived from glycerol and three fatty acids. Triglycerides are the main constituents of body fat in humans and other animals, as well as vegetable fat. They are also present in the blood to enable the bidirectional transference of adipose fat and blood glucose from the liver, and are a major component of human skin oils (Wikipedia). De novo biosynthesis of triglycerides is also known as the phosphatidic acid pathway, and it is mainly associated with the liver and adipose tissue. All membrane-localized enzymes are coloured dark green in the image. First, dihydroxyacetone phosphate (or glycerone phosphate) from glycolysis is used by the cytosolic enzyme glycerol-3-phosphate dehydrogenase [NAD(+)] to synthesize sn-glycerol 3-phosphate. Second, the mitochondrial outer membrane enzyme glycerol-3-phosphate acyltransferase esterifies an acyl-group to the sn-1 position of sn-glycerol 3-phosphate to form 1-acyl-sn-glycerol 3-phosphate (lysophosphatidic acid or LPA). The next three steps are localized to the endoplasmic reticulum membrane. The enzyme 1-acyl-sn-glycerol-3-phosphate acyltransferase converts LPA into phosphatidic acid (1,2-diacyl-sn-glycerol 3-phosphate) by esterifying an acyl-group to the sn-2 position of the glycerol backbone. Next, magnesium-dependent phosphatidate phosphatase catalyzes the conversion of phosphatidic acid into diacylglycerol. Last, the enzyme diacylglycerol O-acyltransferase synthesizes triacylglycerol from diacylglycerol and a fatty acyl-CoA.

Reactions and transport
1. NADH + Dihydroxyacetone phosphate + Hydrogen Ion => NAD + Glycerol 3-phosphate; catalysed by Glycerol-3-phosphate dehydrogenase [NAD(+)], cytoplasmic (Gpd1)
2. Glycerol 3-phosphate + Stearidonoyl-CoA => Coenzyme A + LPA(18:4(6Z,9Z,12Z,15Z)/0:0); catalysed by Glycerol-3-phosphate acyltransferase 1, mitochondrial (Gpam)
3. Transport: LPA(18:4(6Z,9Z,12Z,15Z)/0:0) [Mitochondrial Outer Membrane] => LPA(18:4(6Z,9Z,12Z,15Z)/0:0) [Endoplasmic Reticulum Membrane]
4. Arachidonyl-CoA + LPA(18:4(6Z,9Z,12Z,15Z)/0:0) => Coenzyme A + PA(18:4(6Z,9Z,12Z,15Z)/20:4(5Z,8Z,11Z,14Z)); catalysed by 1-acyl-sn-glycerol-3-phosphate acyltransferase beta (Agpat2)
5. Water + PA(18:4(6Z,9Z,12Z,15Z)/20:4(5Z,8Z,11Z,14Z)) => DG(18:4(6Z,9Z,12Z,15Z)/20:4(5Z,8Z,11Z,14Z)/0:0) + Phosphate; catalysed by Phosphatidate phosphatase LPIN1 (Lpin1)
6. Clupanodonoyl-CoA + DG(18:4(6Z,9Z,12Z,15Z)/20:4(5Z,8Z,11Z,14Z)/0:0) => Coenzyme A + TG(18:4(6Z,9Z,12Z,15Z)/20:4(5Z,8Z,11Z,14Z)/22:5(7Z,10Z,13Z,16Z,19Z)); catalysed by Diacylglycerol O-acyltransferase 1 (Dgat1)

Linked pathways
Glycolysis via Dihydroxyacetone phosphate

Proteins
Diacylglycerol O-acyltransferase 1 (Dgat1, Q9Z2A7); Glycerol-3-phosphate acyltransferase 1, mitochondrial (Gpam, Q61586); Phosphatidate phosphatase LPIN1 (Lpin1, Q91ZP3); 1-acyl-sn-glycerol-3-phosphate acyltransferase beta (Agpat2, Q8K3K7); Glycerol-3-phosphate dehydrogenase [NAD(+)], cytoplasmic (Gpd1, P13707)

Metabolites
Arachidonyl-CoA; Clupanodonoyl-CoA; Coenzyme A; DG(18:4(6Z,9Z,12Z,15Z)/20:4(5Z,8Z,11Z,14Z)/0:0); Dihydroxyacetone phosphate; Glycerol 3-phosphate; Hydrogen Ion; LPA(18:4(6Z,9Z,12Z,15Z)/0:0); NAD; NADH; PA(18:4(6Z,9Z,12Z,15Z)/20:4(5Z,8Z,11Z,14Z)); Phosphate; Stearidonoyl-CoA; TG(18:4(6Z,9Z,12Z,15Z)/20:4(5Z,8Z,11Z,14Z)/22:5(7Z,10Z,13Z,16Z,19Z)); Water